Drug metabolism in Salmonella enterica subsp enterica serovar Enteritidis str 640631
Subsystem of AGORA2 Salmonella enterica subsp enterica serovar Enteritidis str 640631, a genome-scale metabolic model of Salmonella enterica subsp enterica serovar Enteritidis str 640631, version 2.01. It holds 11 reactions and 2 genes.

- 5-Aminosalicylic Acid (Mesalamine) + Acetyl-CoA => N-Acetyl-5-Aminosalicylic Acid + CoA in the cytosol. 5-aminosalicylic acid acetylation, encoded by 887066.3.2776_48.peg.
- Chloramphenicol [periplasm] + H+ [cytosol] + NADPH [cytosol] <=> H2O [cytosol] + NADP+ [cytosol] + Nitrosochloramphenicol [periplasm]. Chloramphenicol Microbiota nitroreduction, periplasmatic, no gene assigned.
- 4 H+ [cytosol] + 0.5 O2 [cytosol] + Ubiquinol-8 [cytosol] => H2O [cytosol] + 4 H+ [periplasm] + Ubiquinone-8 [cytosol]. Cytochrome Cbb3 oxidase (Ubiquinol), periplasmatic, no gene assigned.
- Clonazepam [periplasm] + 3 H+ [cytosol] + 3 NADPH [cytosol] <=> 7-Aminoclonazepam [periplasm] + 2 H2O [cytosol] + 3 NADP+ [cytosol]. Clonazepam Microbiota nitroreduction, periplasmatic, no gene assigned.
- 5-Fluorocytosine + H2O + H+ => 5-Fluorouracil + Ammonium in the cytosol. Cytosine Deaminase (5-Fluorocytosine), encoded by 887066.3.4689.peg.
- ATP [cytosol] + H2O [cytosol] + potassium [periplasm] => ADP [cytosol] + H+ [periplasm] + potassium [cytosol] + phosphate [cytosol]. H+/K+ Gastric/Non-Gastric P-ATPase And ABC ATPase, periplasmatic (EC 3.6.3.10, 3.6.3.12), no gene assigned.
- Acetyl-CoA + Isoniazid <=> N-Acetylisoniazid + CoA in the cytosol. 5-aminosalicylic acid acetylation, encoded by 887066.3.2776_48.peg.
- 3 H+ [periplasm] + 3 NADPH [cytosol] + Nitrazepam, Benzalin, Neozepam [periplasm] <=> 7-Amino Nitrozepam [periplasm] + 2 H2O [periplasm] + 3 NADP+ [cytosol]. Nitrazepam Microbiota nitroreduction, periplasmatic, no gene assigned.
- 2-Demethylmenaquinol 8 [cytosol] + selenate [periplasm] => 2-Demethylmenaquinone 8 [cytosol] + H2O [periplasm] + selenite [periplasm]. Selenate reductase (2-demethylmenaquinone), periplasmatic, no gene assigned.
- Menaquinol 8 [cytosol] + selenate [periplasm] => H2O [periplasm] + Menaquinone 8 [cytosol] + selenite [periplasm]. Selenate reductase (Menaquinol), periplasmatic, no gene assigned.
- 2 H+ [periplasm] + NADH [cytosol] + NADP+ [cytosol] => 2 H+ [cytosol] + NAD+ [cytosol] + NADPH [cytosol]. NAD(P) transhydrogenase, periplasmatic (EC 1.6.1.1), no gene assigned.